BiGGr 562_11317: Extracellular exchange
Organism: Escherichia coli (genome 562.11317)
331 reactions.
The model file names no subsystems; reactions are grouped by the subsystem or pathway that their identifiers have in BiGG, VMH, KEGG or MetaCyc, so a group may be only a fragment of its pathway.

Boundary reactions, extracellular space, both ways: hydrogenphosphate; carbon dioxide; iron(3+); hydron; manganese(2+); iron(2+); D-glucopyranose; zinc(2+); magnesium(2+); cob(I)alamin(1-); calcium(2+); nickel(2+); copper(2+); selenate; cobalt(2+); water; molybdate; sulfate; ammonium; potassium(1+); sodium(1+); chloride; dioxygen; tungstate; selenite(2-).

Boundary reactions, extracellular space, leaves the system: L-methionine; L-methionine (S)-S-oxide; N-acetyl-D-glucosamine; cellobiose; (R)-carnitine; hypoxanthine; L-isoleucine zwitterion; choline; (S)-lactate; L-leucine zwitterion; D-gluconate; nitrate; L-ornithinium(1+); L-glutamine; L-proline; glycerol; D-mannopyranose; adenine; gamma-aminobutyric acid; acetate; 2-oxoglutarate(2-); L-alanine; L-argininium(1+); L-aspartate(1-); pyruvate; succinate(2-); thymidine; D-ribofuranose; L-tyrosine; cytidine; 2'-deoxycytidine; fumarate(2-); D-glucitol; L-glutamate(1-); guanine; biotinate; 1,4-butanediammonium; spermidine(3+); thymine; xanthosine; 1-(5-hydroxy-2-oxo-2,3-dihydroimidazol-4-yl)urea; uracil; L-valine zwitterion; 7H-xanthine; 2'-deoxyguanosine; aldehydo-L-arabinose; beta-D-fructofuranose; alpha-D-galactose; D-xylopyranose; 2'-deoxyuridine; formate; glycine; dihydrogen; L-lysinium(1+); L-serine; thiamine(1+); L-tryptophan zwitterion; 2'-deoxyinosine; FMN; glutathione disulfide(2-); trimethylamine N-oxide; acetaldehyde; melibiose; sucrose; alpha,alpha-trehalose; palmitoleate; (R)-lactate; myristoleate; hydrogen sulfide; glutathionate(1-); meso-2,6-diaminopimelic acid dizwitterion; N-acetyl-beta-neuraminate; adenosine 5'-monophosphate(2-); dihydroxyacetone; alpha-L-fucose; D-Methionine; L-tartrate(2-); taurine; Maltopentaose; D-glyceraldehyde; D-glucopyranuronate; NMN(-); carbamimidic acid; beta-D-fructofuranose 6-phosphate(2-); L-rhamnopyranose; tetradecanoate; glycolate; D-glucopyranose 6-phosphate(2-); 2-dehydro-3-deoxy-D-gluconate; S-methyl-L-methionine; galactarate(2-); L-idonate; 3H-indole; trans-3-coumarate; acetoacetate; N-acetyl-D-mannosamine; aldehydo-D-galacturonate; adenosine; inosine; sn-glycerol 3-phosphate(2-); butyrate; lactose; octadecanoate; nicotinate; 2'-deoxyadenosine; D-serine; alpha-D-glucosamine 6-phosphate(1-); cadaverine(2+); oleate; cyanate; D-galactonate; glycine betaine; sulfite; L-ascorbic acid; beta-alanine; agmatinium(2+); myo-inositol hexakisphosphate(12-); hydrogenphosphite; hexanoate; L-lyxopyranose; N-Acetylmuramate; decanoate; aldehydo-D-allose; octanoate; 4-(trimethylammonio)butanoate; L-xylulose; GDP(3-); GTP(4-); trimethylammonium; D-fructofuranuronate; Maltotriose; cobinamide; Aerobactin; Coprogen; methane; cobamamide; propionate; nitric oxide; Flavin adenine dinucleotide oxidized; methanol; Fe(III)dicitrate; Fe(III)hydroxamate; Ferrichrome; Fe-enterobactin; Generic ferrioxamine-Fe-III; 3'-AMP(2-); guanosine 3'-monophosphate(2-); 3'-UMP(2-); D-glycerate; (enterobacterial common antigen)x4 core oligosaccharide lipid A.

Boundary reactions, extracellular space, leaves the system: (R)-malate(2-); mercury(2+); ferroheme b(2-); methanesulfonate; 2',3'-cyclic AMP(1-); 2',3'-cyclic GMP(1-); 2',3'-cyclic UMP(1-); sulfonatoacetate; butane-1-sulfonate; ethanesulfonate; tyraminium; IMP(2-); Fe(III)hydoxamate, unloaded; 2,3-diaminopropionate; cadmium(2+); enterobactin; Ferrichrome minus Fe(III); L-cysteinylglycine zwitterion; N,N'-diacetylchitobiose; guanosine 5'-monophosphate(2-); hydrogen peroxide; uridine 5'-monophosphate(2-); pyridoxaminium(1+); fructosyllysine(1+); Phosphoethanolamine KDO(2)-lipid (A); Hepta-acylated core oligosaccharide lipid A (E. coli); ethanolaminium(1+); hexadecanoate; D-glucarate(2-); D-alanine; D-mannitol; maltose; (R)-pantothenate; L-asparagine; citrate(3-); (S)-malate(2-); nitrite; 2-ammonio-2-deoxy-D-glucopyranose; myo-inositol; L-phenylalanine zwitterion; L-threonine zwitterion; uridine; dodecanoate; D-ribofuranose 5-phosphate(2-); glycerol 2-phosphate(2-); Hepta-acylated KDO(2)-lipid (A); cytidine 5'-monophosphate(2-); Maltohexaose; cytosine; ethanol; glycerophosphatidylethanolamine; phenylacetaldehyde; L-histidine zwitterion; dimethyl sulfoxide; (S)-propane-1,2-diol; 3-phenylpropionate; N-acetyl-alpha-D-glucosamine 1-phosphate(2-); galactitol; 1-phosphonato-alpha-D-glucuronate(3-); O-phosphonato-L-threonine(2-); formaldehyde; pyridoxine; N-acetyl-alpha-D-galactosamine; sulfur dioxide; dimethyl sulfide; N-acetyl-alpha-D-galactosamine 1-phosphate(2-); hydrogen cyanide; O(4)-phosphonatotyrosine(2-); UDP-N-acetyl-alpha-D-glucosamine(2-); UDP-N-acetyl-alpha-D-galactosamine(2-); UDP-alpha-D-glucose(2-); UDP-alpha-D-galactose(2-); UDP-alpha-D-glucuronate(3-); 1,4-alpha-D-glucan; O-phosphonato-L-serine(2-); 5'-xanthylate(2-); 2'-deoxyadenosine 5'-monophosphate(2-); 2'-deoxyinosine 5'-phosphate(2-); isethionate; arsenite(3-); thiocyanate; Ferric 2,3-dihydroxybenzoylserine; Ferroxamine minus Fe(3); choline alfoscerate; sn-glycero-3-phosphoglycerol(1-); 1-(sn-glycero-3-O-phosphonato)-1D-myo-inositol; sn-glycero-3-phosphoserine(1-); 2-phenylethanaminium; 3,4-dihydroxyphenylacetaldehyde; L-cysteine zwitterion; guanosine; orotate; 2-(alpha-D-mannosyl)-D-glycerate; L-methionine (R)-S-oxide; 2'-deoxyguanosine 5'-monophosphate(2-); (4-hydroxyphenyl)acetaldehyde; 3-(3-hydroxyphenyl)propanoate; alpha-D-mannose 6-phosphate(2-); Thiosulfate; dinitrogen oxide; Maltotetraose; D-alanyl-D-alanine zwitterion; dTMP(2-); (R)-lipoic acid; pyridoxal; D-glucopyranose 1-phosphate(2-); L-prolinylglycine zwitterion; beta-D-galactose; dUMP(2-); (R)-propane-1,2-diol; superoxide; alpha-D-galactose 1-phosphate(2-); 2'-deoxycytosine 5'-monophosphate(2-); 2',3'-cyclic CMP(1-); 3'-CMP(2-); 7H-purine-2,6,8-triol; shikimate; Coprogen unloaded (no Fe(III)); silver(1+); D-cysteine zwitterion; O-acetyl-L-serine; copper(1+); aerobactinate(3-); dopaminium(1+); D-tartrate(2-); L-galactonate; L-homoserine; (S)-carnitine; L-alanine-D-glutamate-meso-2,6-diaminoheptanedioate-D-alanine; 5-dehydro-D-gluconate; L-alanine-D-glutamate-meso-2,6-diaminoheptanedioate; psicosyllysine(1+); N-Acetyl-D-glucosamine(anhydrous)N-Acetylmuramic acid; propanal; L-alanyl-D-glutamate(1-); S-methyl-5-thio-D-ribofuranose; L-alanyl-L-glutamate(1-); tetracycline zwitterion; minocycline zwitterion; hydroquinone O-beta-D-glucopyranoside; D-xylonate; (2R,4S)-2-methyltetrahydrofuran-2,3,3,4-tetrol; doxorubicin; 3-sulfopropanediol(1-); caesium(1+); Fusidic acid; methylphosphonate(1-); chloramphenicol; novobiocin; 2-deoxy-D-glucopyranose.

Boundary reactions, extracellular space, leaves the system: 6-sulfo-alpha-D-quinovose(1-); N-(4-aminobenzoyl)-L-glutamate; rifampicin; 1-O-methyl-Beta-D-glucuronate; (-)-quinic acid; 3-hydroxypropionate.